Cysteine and methionine metabolism in Dichelobacter nodosus VCS1703A
Subsystem of KBase model GCF_000015345.1, a genome-scale metabolic model of Dichelobacter nodosus VCS1703A. It holds 5 reactions and 2 genes.
The model file names no subsystems; reactions are grouped by the subsystem or pathway that their identifiers have in BiGG, VMH, KEGG or MetaCyc, so a group may be only a fragment of its pathway.

- H2O + 5-Methylthioadenosine <-> Adenine + 5-Methylthio-D-ribose in the cytosol. Methylthioadenosine methylthioribohydrolase (EC 3.2.2.16, 3.2.2.9), encoded by DNO_RS03040.
- H2O + S-Adenosyl-homocysteine <-> Adenine + S-Ribosylhomocysteine in the cytosol. S-Adenosyl-L-homocysteine homocysteinylribohydrolase (EC 3.2.2.9), encoded by DNO_RS03040.
- NH3 + Pyruvate + H+ + H2S -> H2O + L-Cysteine in the cytosol. L-Cysteine hydrogen-sulfide-lyase (deaminating; pyruvate-forming) (EC 4.1.99.1, 4.4.1.1, 4.4.1.28), no gene assigned.
- Homocysteine + 5-Methyltetrahydrofolate -> L-Methionine + Tetrahydrofolate in the cytosol. 5-Methyltetrahydrofolate:L-homocysteine S-methyltransferase (EC 2.1.1.13), no gene assigned.
- H2O + ATP + L-Methionine -> Phosphate + PPi + S-Adenosyl-L-methionine + H+ in the cytosol. ATP:L-methionine S-adenosyltransferase (EC 2.5.1.6), encoded by metK [DNO_RS04780].

Genes: DNO_RS03040, metK